One subsystem of GCA_036503815.1 (dienerlab/2026_strain_course), a genome-scale metabolic model of an organism or community that the file does not name: 5 reactions and 6 genes.

- L-Glutamine ⇌ D-Glutamine in the cytosol. glutamine racemase (EC 5.1.1.10, 5.1.1.1), encoded by AP027764_1_2253 or AP027764_1_2660 or AP027764_1_4211 or AP027764_1_748 or AP027764_1_943 or AP027764_1_971.
- L-Serine ⇌ D-Serine in the cytosol. serine racemase (EC 5.1.1.10, 5.1.1.1), encoded by AP027764_1_2253 or AP027764_1_2660 or AP027764_1_4211 or AP027764_1_748 or AP027764_1_943 or AP027764_1_971.
- Ornithine ⇌ D-Ornithine in the cytosol. ornithine racemase (EC 5.1.1.10, 5.1.1.1), encoded by AP027764_1_2253 or AP027764_1_2660 or AP027764_1_4211 or AP027764_1_748 or AP027764_1_943 or AP027764_1_971.
- L-Cysteine ⇌ D-Cysteine in the cytosol. 2-Amino-3-mercaptopropionic acid racemase (EC 5.1.1.10, 5.1.1.1), encoded by AP027764_1_2253 or AP027764_1_2660 or AP027764_1_4211 or AP027764_1_748 or AP027764_1_943 or AP027764_1_971.
- L-Amino acid ⇌ D-Amino acid in the cytosol. amino-acid racemase (EC 5.1.1.10, 5.1.1.1), encoded by AP027764_1_2253 or AP027764_1_2660 or AP027764_1_4211 or AP027764_1_748 or AP027764_1_943 or AP027764_1_971.

Subsystem: PWY-8140